One subsystem of KBase model GCF_000007905.1, a genome-scale metabolic model of Helicobacter hepaticus ATCC 51449: 5 reactions and 3 genes.
The model file names no subsystems; reactions are grouped by the subsystem or pathway that their identifiers have in BiGG, VMH, KEGG or MetaCyc, so a group may be only a fragment of its pathway.

reaction | equation | compartment | EC | gene rule | PMID
1-Deoxy-D-xylulose-5-phosphate pyruvate-lyase (carboxylating) | Pyruvate + H+ + Glyceraldehyde3-phosphate -> CO2 + 1-deoxy-D-xylulose5-phosphate | cytosol | 2.2.1.7 | HH_RS03020 | -
ATP:4-amino-2-methyl-5-phosphomethylpyrimidine phosphotransferase | ATP + H+ + 4-Amino-5-phosphomethyl-2-methylpyrimidine -> ADP + 4-Amino-2-methyl-5-diphosphomethylpyrimidine | cytosol | 2.7.4.7 | - | -
2-methyl-4-amino-5-hydroxymethylpyrimidine-diphosphate:4-methyl-5-(2-phosphoethyl)-thiazole 2-methyl-4-aminopyridine-5-methenyltransferase | 4-Methyl-5--2-phosphoethyl-thiazole + 4-Amino-2-methyl-5-diphosphomethylpyrimidine <-> PPi + Thiamine phosphate | cytosol | 2.5.1.3 | HH_RS08820 | -
ATP:thiamin-phosphate phosphotransferase | ATP + H+ + Thiamine phosphate <-> ADP + TPP | cytosol | 2.7.4.16 | HH_RS08850 | -
ATP:4-amino-5-hydroxymethyl-2-methylpyrimidine 5-phosphotransferase | ADP + H+ + 4-Amino-5-phosphomethyl-2-methylpyrimidine -> ATP + Toxopyrimidine | cytosol | 2.7.1.49 | - | -

Subsystem: Thiamine metabolism